Hyaluronan metabolism in Streptococcus pneumoniae GA47388
Subsystem of AGORA2 Streptococcus pneumoniae GA47388, a genome-scale metabolic model of Streptococcus pneumoniae GA47388, version 2.01. It holds 3 reactions.

1. beta-glucuronidase, hyaluronan degradation (GLCAASE8e), EC 3.2.1.31
   H2O + hyaluronan -> D-glucuronate + hyaluronan degradation product 1  (extracellular space)

2. beta-N-acetylhexosaminidase, hyaluronan degradation (NACHEX27e), EC 3.2.1.52
   H2O + hyaluronan degradation product 1 -> N-acetyl-D-glucosamine + hyaluronan biosynthesis, precursor 1  (extracellular space)

3. beta-glucuronidase, hyaluronan degradation (GLCAASE9e), EC 3.2.1.31
   2 H2O + hyaluronan biosynthesis, precursor 1 -> N-acetyl-D-glucosamine + D-glucuronate  (extracellular space)